One subsystem of iGC535 (cristalzucsd/Nitrosomonaseuropaea), a genome-scale metabolic model of an organism or community that the file does not name: 51 reactions and 3 genes.
The model file names no subsystems; reactions are grouped by the subsystem or pathway that their identifiers have in BiGG, VMH, KEGG or MetaCyc, so a group may be only a fragment of its pathway.

- O2 [extracellular space] <-> O2 [periplasm]. Oxygen transport via diffusion (extracellular to periplasm), no gene assigned.
- H2O [extracellular space] <-> H2O [periplasm]. H2O transport via diffusion (extracellular to periplasm), encoded by ALW85_RS13290 or ALW85_RS05345.
- Urea [extracellular space] <-> Urea [periplasm]. Urea transport via diffusion (extracellular to periplasm), encoded by ALW85_RS05510.
- Ammonium [extracellular space] <-> Ammonium [periplasm]. Ammonia transport via diffusion (extracellular to periplasm), encoded by ALW85_RS13290 or ALW85_RS05345.
- Nitrite [extracellular space] <-> nitrite [periplasm]. Nitrite transport via diffusion (extracellular to periplasm), encoded by ALW85_RS13290 or ALW85_RS05345.
- Nitric oxide [extracellular space] <-> Nitric oxide [periplasm]. Nitric oxide transport via diffusion (extracellular to periplasm), no gene assigned.
- Nitrous oxide [extracellular space] <-> Nitrous oxide [periplasm]. Nitrious oxide transport via diffusion (extracellular to periplasm), no gene assigned.
- Methanol [extracellular space] <-> Methanol [periplasm]. Methanol transport via diffusion (extracellular to periplasm), encoded by ALW85_RS13290 or ALW85_RS05345.
- Glycerol [extracellular space] <-> Glycerol [periplasm]. Glycerol transport via diffusion (extracellular to periplasm), encoded by ALW85_RS13290 or ALW85_RS05345.
- H+ [extracellular space] <-> H+ [periplasm]. Proton transport via diffusion (extracellular to periplasm), encoded by ALW85_RS13290 or ALW85_RS05345.
- Hydrogen [extracellular space] <-> Hydrogen [periplasm]. Hydrogen transport via diffusion (extracellular to periplasm), encoded by ALW85_RS13290 or ALW85_RS05345.
- Acetate [extracellular space] <-> Acetate [periplasm]. Acetate transport via diffusion (extracellular to periplasm), encoded by ALW85_RS13290 or ALW85_RS05345.
- D-Galacturonate [extracellular space] <-> D-Galacturonate [periplasm]. D-galacturonate transport via diffusion (extracellular to periplasm), encoded by ALW85_RS13290 or ALW85_RS05345.
- L-Isoleucine [extracellular space] <-> L-Isoleucine [periplasm]. L-isoleucine transport via diffusion (extracellular to periplasm), encoded by ALW85_RS13290 or ALW85_RS05345.
- Potassium [extracellular space] <-> Potassium [periplasm]. Potassium transport via diffusion (extracellular to periplasm), encoded by ALW85_RS13290 or ALW85_RS05345.
- D-Glucuronate [extracellular space] <-> D-Glucuronate [periplasm]. D-glucuronat transport via diffusion (extracellular to periplasm), encoded by ALW85_RS13290 or ALW85_RS05345.
- Phosphate [extracellular space] <-> Phosphate [periplasm]. Phosphate transport via diffusion (extracellular to periplasm), encoded by ALW85_RS13290 or ALW85_RS05345.
- Pyruvate [extracellular space] <-> Pyruvate [periplasm]. Pyruvate transport via diffusion (extracellular to periplasm), encoded by ALW85_RS13290 or ALW85_RS05345.
- Sulfate [extracellular space] <-> Sulfate [periplasm]. Sulfate transport via diffusion (extracellular to periplasm), encoded by ALW85_RS13290 or ALW85_RS05345.
- Taurine [extracellular space] <-> Taurine [periplasm]. Taurine transport via diffusion (extracellular to periplasm), encoded by ALW85_RS13290 or ALW85_RS05345.
- Sodium [extracellular space] <-> Sodium [periplasm]. Sodium transport via diffusion (extracellular to periplasm), encoded by ALW85_RS13290 or ALW85_RS05345.
- Butyrate (n-C4:0) [extracellular space] <-> Butyrate (n-C4:0) [periplasm]. Butyrate transport via diffusion (extracellular to periplasm), encoded by ALW85_RS13290 or ALW85_RS05345.
- CO2 [extracellular space] <-> CO2 [periplasm]. CO2 transport via diffusion (extracellular to periplasm), encoded by ALW85_RS13290 or ALW85_RS05345.
- L-Leucine [extracellular space] <-> L-Leucine [periplasm]. L-leucine transport via diffusion (extracellular to periplasm), encoded by ALW85_RS13290 or ALW85_RS05345.
- L-Lysine [extracellular space] <-> L-Lysine [periplasm]. L-lysine transport via diffusion (extracellular to periplasm), encoded by ALW85_RS13290 or ALW85_RS05345.
- D-Fructose [extracellular space] <-> D-Fructose [periplasm]. D-fructose transport via diffusion (extracellular to periplasm), no gene assigned.
- Fe2+ [extracellular space] <-> Fe2+ [periplasm]. Iron (II) transport via diffusion (extracellular to periplasm), encoded by ALW85_RS13290 or ALW85_RS05345.
- Thiosulfate [extracellular space] <-> Thiosulfate [periplasm]. Thiosulfate transport via diffusion (extracellular to periplasm), encoded by ALW85_RS13290 or ALW85_RS05345.
- L-Valine [extracellular space] <-> L-Valine [periplasm]. L-valine transport via diffusion (extracellular to periplasm), encoded by ALW85_RS13290 or ALW85_RS05345.
- Ethanesulfonate [extracellular space] <-> Ethanesulfonate [periplasm]. Ethanesulfonate transport via diffusion (extracellular to periplasm), encoded by ALW85_RS13290 or ALW85_RS05345.
- Butanesulfonate [extracellular space] <-> Butanesulfonate [periplasm]. Butanesulfonate transport via diffusion (extracellular to periplasm), encoded by ALW85_RS13290 or ALW85_RS05345.
- Sulfoacetate [extracellular space] <-> Sulfoacetate [periplasm]. Sulfoaceate transport via diffusion (extracellular to periplasm), encoded by ALW85_RS13290 or ALW85_RS05345.
- Sulfite [extracellular space] <-> Sulfite [periplasm]. Sulfite transport via diffusion (extracellular to periplasm), encoded by ALW85_RS13290 or ALW85_RS05345.
- Isethionic acid [extracellular space] <-> Isethionic acid [periplasm]. Isethionate transport via diffusion (extracellular to periplasm), encoded by ALW85_RS13290 or ALW85_RS05345.
- Methanesulfonate [extracellular space] <-> Methanesulfonate [periplasm]. Methanesulfonate transport via diffusion (extracellular to periplasm), encoded by ALW85_RS13290 or ALW85_RS05345.
- Molybdate [extracellular space] <-> Molybdate [periplasm]. Molybdate transport via diffusion (extracellular to periplasm), encoded by ALW85_RS13290 or ALW85_RS05345.
- D-Alanine [extracellular space] <-> D-Alanine [periplasm]. D-Alanine transport via diffusion (extracellular to periplasm), no gene assigned.
- Fe3+ [extracellular space] <-> Fe3+ [periplasm]. Iron (III) transport via diffusion (extracellular to periplasm), encoded by ALW85_RS13290 or ALW85_RS05345.
- Magnesium [extracellular space] <-> Magnesium [periplasm]. Magnesium (Mg+2) transport via diffusion (extracellular to periplasm), encoded by ALW85_RS13290 or ALW85_RS05345.
- Zinc [extracellular space] <-> Zinc [periplasm]. Zinc (Zn+2) transport via diffusion (extracellular to periplasm), encoded by ALW85_RS13290 or ALW85_RS05345.
- Cadmium [extracellular space] <-> Cadmium [periplasm]. Cadmium (Cd+2) transport via diffusion (extracellular to periplasm), encoded by ALW85_RS13290 or ALW85_RS05345.
- Co2+ [extracellular space] <-> Co2+ [periplasm]. Cobalt (Co+2) transport via diffusion (extracellular to periplasm), encoded by ALW85_RS13290 or ALW85_RS05345.
- Ethanol [extracellular space] <-> Ethanol [periplasm]. Ethanol transport via diffusion (extracellular to periplasm), encoded by ALW85_RS13290 or ALW85_RS05345.
- Copper [extracellular space] <-> Copper [periplasm]. Copper (Cu+2) transport via diffusion (extracellular to periplasm), encoded by ALW85_RS13290 or ALW85_RS05345.
- Chloride [extracellular space] <-> Chloride [periplasm]. Chloride (Cl-1) transport via diffusion (extracellular to periplasm), encoded by ALW85_RS13290 or ALW85_RS05345.
- Manganese [extracellular space] <-> Manganese [periplasm]. Manganese (Mn+2) transport via diffusion (extracellular to periplasm), encoded by ALW85_RS13290 or ALW85_RS05345.
- Nitrate [extracellular space] <-> Nitrate [periplasm]. Nitrate transport via diffusion (extracellular to periplasm), encoded by ALW85_RS13290 or ALW85_RS05345.
- Formate [extracellular space] <-> Formate [periplasm]. Formate transport via diffusion (extracellular to periplasm), encoded by ALW85_RS13290 or ALW85_RS05345.
- Calcium [extracellular space] <-> Calcium [periplasm]. Calcium (Ca+2) transport via diffusion (extracellular to periplasm) (EC 3.6.3.8), encoded by ALW85_RS13290 or ALW85_RS05345.
- Cu+ [extracellular space] <-> Cu+ [periplasm]. Copper (Cu+1) transport via diffusion (extracellular to periplasm), encoded by ALW85_RS13290 or ALW85_RS05345.
- Propionate (n-C3:0) [extracellular space] <-> Propionate (n-C3:0) [periplasm]. Propionate transport via diffusion, encoded by ALW85_RS13290 or ALW85_RS05345.

Genes: ALW85_RS13290, ALW85_RS05345, ALW85_RS05510

Subsystem: Transport, Outer Membrane Porin